Path2Models BMID000000142607: Galactose metabolism
Organism: Bifidobacterium breve (strain NCIMB 8807 / UCC2003)
21 reactions and 21 genes.
The model assigns no subsystems; reactions are grouped by the KEGG pathway of their KEGG reaction, so a group may be only a fragment of its pathway. Arrows are two-way because the pipeline did not curate directions.

reaction | equation | compartment | EC | gene rule | PMID
MNXR34277_i: alpha-D-Glucose 1-phosphate 1,6-phosphomutase | alpha-D-glucose 6-phosphate(2-) <-> alpha-D-glucose 1-phosphate(2-) | intracellular | 5.4.2.10, 5.4.2.2, 5.4.2.5, 5.4.2.6, 5.4.2.8 | Bbr_1595 | -
MNXR37123_i: UTP:alpha-D-glucose-1-phosphate uridylyltransferase | H(+) + diphosphate(3-) + UDP-D-glucose(2-) <-> H(+) + UTP (3-) + alpha-D-glucose 1-phosphate(2-) | intracellular | 2.7.7.9 | Bbr_1025 | -
MNXR56013_i: UDP-glucose:alpha-D-galactose-1-phosphate uridylyltransferase | alpha-D-galactose 1-phosphate(2-) + UDP-D-glucose(2-) <-> alpha-D-glucose 1-phosphate(2-) + UDP-alpha-D-galactose | intracellular | 2.7.7.12 | Bbr_0491 or Bbr_1884 | -
MNXR55998_i: UDP-glucose 4-epimerase | UDP-D-glucose(2-) <-> UDP-alpha-D-galactose | intracellular | 5.1.3.2 | Bbr_0040 or Bbr_1585 | -
MNXR55540_i: UTP:alpha-D-galactose-1-phosphate uridylyltransferase | H(+) + diphosphate(3-) + UDP-alpha-D-galactose <-> H(+) + UTP (3-) + alpha-D-galactose 1-phosphate(2-) | intracellular | 2.7.7.10 | Bbr_0491 or Bbr_1884 | -
MNXR32659_i: ATP:D-galactose 1-phosphotransferase | H(+) + alpha-D-galactose 1-phosphate(2-) + ADP <-> ATP + D-galactopyranose | intracellular | 2.7.1.6 | Bbr_0492 | -
MNXR35877_i: R03634 | raffinose + D-galactopyranose <-> stachyose + H2O | intracellular | 3.2.1.22 | Bbr_1869 | -
MNXR59507_i: Stachyose fructohydrolase | stachyose + H2O <-> beta-D-fructofuranose + manninotriose | intracellular | 3.2.1.26 | Bbr_0020 or Bbr_1324 | -
MNXR59878_i: R05549 | melibiose + D-galactopyranose <-> manninotriose + H2O | intracellular | 3.2.1.22 | Bbr_1869 | -
MNXR55928_i: sucrose glucohydrolase | sucrose + H2O <-> beta-D-fructofuranose + D-glucopyranose | intracellular | 3.2.1.10, 3.2.1.20, 3.2.1.26, 3.2.1.48 | Bbr_0111 or Bbr_1857 or Bbr_1855 | -
MNXR55876_i: Raffinose fructohydrolase | H2O + raffinose <-> melibiose + beta-D-fructofuranose | intracellular | 3.2.1.26 | Bbr_0020 or Bbr_1324 | -
MNXR31035_i: melibiose galactohydrolase | melibiose + H2O <-> D-glucopyranose + D-galactopyranose | intracellular | 3.2.1.20, 3.2.1.22 | Bbr_1869 | -
MNXR32322_i: Raffinose galactohydrolase | H2O + raffinose <-> sucrose + D-galactopyranose | intracellular | 3.2.1.22 | Bbr_1869 | -
MNXR31560_i: Galactosylglycerol galactohydrolase | H2O + 3-beta-D-galactosyl-sn-glycerol <-> alditol + D-galactopyranose | intracellular | 3.2.1.22 | Bbr_1869 | -
MNXR31168_i: Epimelibiose galactohydrolase | H2O + Epimelibiose <-> D-mannopyranose + D-galactopyranose | intracellular | 3.2.1.22 | Bbr_1869 | -
MNXR55703_i: Melibiitol galactohydrolase | H2O + 1-O-β-D-glucopyranosyl-D-mannitol <-> D-glucitol + D-galactopyranose | intracellular | 3.2.1.22 | Bbr_1869 | -
MNXR31508_i: 3-O-alpha-D-Galactosyl-1D-myo-inositol galactohydrolase | H2O + alpha-D-galactosyl-(1->3)-1D-myo-inositol <-> myo-inositol + D-galactopyranose | intracellular | 3.2.1.22 | Bbr_1869 | -
MNXR35625_i: Lactose galactohydrolase | H2O + lactose <-> D-galactopyranose + alpha-D-glucose | intracellular | 3.2.1.108, 3.2.1.23 | Bbr_1689 or Bbr_1690 | -
MNXR14890_i: ATP:alpha-D-glucose 6-phosphotransferase | H(+) + alpha-D-glucose 6-phosphate(2-) + ADP <-> ATP + alpha-D-glucose | intracellular | 2.7.1.1, 2.7.1.2 | Bbr_0161 or Bbr_1488 or Bbr_1325 | -
MNXR14892_i: alpha-D-Glucose 6-phosphate phosphohydrolase | H2O + alpha-D-glucose 6-phosphate(2-) <-> phosphate + alpha-D-glucose | intracellular | 3.1.3.9 | Bbr_0161 or Bbr_1325 or Bbr_1488 | -
MNXR59222_i: Galactan galactohydrolase | H2O + galactan <-> galactan + D-galactopyranose | intracellular | 3.2.1.23 | Bbr_0420 or Bbr_0529 or Bbr_1833 | -